NT5032 (franciscozorrilla/melanie_screen_GEMs): Citric Acid Cycle
Organism: an organism or community that the file does not name
5 reactions and 6 genes.
The model file names no subsystems; reactions are grouped by the subsystem or pathway that their identifiers have in BiGG, VMH, KEGG or MetaCyc, so a group may be only a fragment of its pathway.

1. 2-Oxogluterate dehydrogenase (AKGDH), EC 2.3.1.61
   2-Oxoglutarate + CoA + NAD+ => CO2 + NADH + Succinyl-CoA  (cytosol)
   Genes: NZ_CP075979_1_1081

2. Succinyl-CoA synthetase (ADP-forming) (SUCOAS), EC 6.2.1.5
   ATP + CoA + Succinate <=> ADP + Phosphate + Succinyl-CoA  (cytosol)

3. Citrate lyase (CITL), EC 4.1.3.6
   Citrate => Acetate + Oxaloacetate  (cytosol)
   Genes: NZ_CP075979_1_1294 or NZ_CP075979_1_1295 or NZ_CP075979_1_1296 or NZ_CP075979_1_1297 or (NZ_CP075979_1_1294 and NZ_CP075979_1_1295) or (NZ_CP075979_1_1294 and NZ_CP075979_1_1296) or (NZ_CP075979_1_1295 and NZ_CP075979_1_1296) or (NZ_CP075979_1_1294 and NZ_CP075979_1_1295 and NZ_CP075979_1_1296)

4. Malate dehydrogenase (MDH), EC 1.1.1.37
   L-Malate + NAD+ <=> H+ + NADH + Oxaloacetate  (cytosol)
   Genes: NZ_CP075979_1_109

5. Fumarate reductase (FRD3), EC 1.3.99.1
   2-Demethylmenaquinol 8 + Fumarate => 2-Demethylmenaquinone 8 + Succinate  (cytosol)